One subsystem of Lactobacillus senmaizukei DSM 21775 = NBRC 103853 (Tjmoutinho/Lactobacillus), a genome-scale metabolic model of Levilactobacillus senmaizukei DSM 21775 = NBRC 103853: 6 reactions and 5 genes.
The model file names no subsystems; reactions are grouped by the subsystem or pathway that their identifiers have in BiGG, VMH, KEGG or MetaCyc, so a group may be only a fragment of its pathway.

1. chenodeoxycholoyltaurine amidohydrolase, EC 3.5.1.24, 3.5.1.74
   H2O + Taurochenodeoxycholate ⇌ Taurine + Chenodiol  (cytosol)
   Genes: 1423803_._3_._peg_._1494 or 1423803_._3_._peg_._1885 or 1423803_._3_._peg_._281 or 1423803_._3_._peg_._327

2. Taurocholate amidohydrolase, EC 3.5.1.24
   H2O + Taurocholate ⇌ Taurine + Cholate  (cytosol)
   Genes: 1423803_._3_._peg_._1494 or 1423803_._3_._peg_._1885 or 1423803_._3_._peg_._281 or 1423803_._3_._peg_._327

3. Glycocholate amidohydrolase, EC 3.5.1.24
   H2O + Glycocholate ⇌ Glycine + Cholate  (cytosol)
   Genes: 1423803_._3_._peg_._1494 or 1423803_._3_._peg_._1885 or 1423803_._3_._peg_._281 or 1423803_._3_._peg_._327

4. Glycochenodeoxycholate amidohydrolase, EC 3.5.1.24
   H2O + Glycochenodeoxycholate ⇌ Glycine + Chenodiol  (cytosol)
   Genes: 1423803_._3_._peg_._1494 or 1423803_._3_._peg_._1885 or 1423803_._3_._peg_._281 or 1423803_._3_._peg_._327

5. 3alpha,7alpha,12alpha,24-tetrahydroxy-5beta-cholestanoyl-CoA:NAD+ oxidoreductase, EC 1.1.1.35
   NAD + 3alpha,7alpha,12alpha,24-Tetrahydroxy-5beta-cholestanoyl-CoA ⇌ NADH + H+ + 3alpha,7alpha,12alpha-Trihydroxy-5beta-24-oxocholestanoyl-CoA  (cytosol)
   Genes: 1423803_._3_._peg_._53

6. 3alpha,7alpha,24-trihydroxy-5beta-cholestanoyl-CoA:NAD+ oxidoreductase, EC 1.1.1.35
   NAD + 3alpha,7alpha,24-Trihydroxy-5beta-cholestanoyl-CoA ⇌ NADH + H+ + 3alpha,7alpha-Dihydroxy-5beta-24-oxocholestanoyl-CoA  (cytosol)
   Genes: 1423803_._3_._peg_._53

Genes: 1423803_._3_._peg_._1494, 1423803_._3_._peg_._1885, 1423803_._3_._peg_._281, 1423803_._3_._peg_._327, 1423803_._3_._peg_._53

Subsystem: Primary bile acid biosynthesis